Histidine metabolism in Kosakonia sacchari SP1
Subsystem of EMBL GEMs Kosakonia sacchari SP1, a genome-scale metabolic model of Kosakonia sacchari SP1. It holds 15 reactions and 16 genes.
The model file names no subsystems; reactions are grouped by the subsystem or pathway that their identifiers have in BiGG, VMH, KEGG or MetaCyc, so a group may be only a fragment of its pathway.

reaction | equation | compartment | EC | gene rule | PMID
PRPPS: Phosphoribosylpyrophosphate synthetase | ATP + Alpha-D-Ribose 5-phosphate <=> AMP + H+ + 5-Phospho-alpha-D-ribose 1-diphosphate | cytosol | 2.7.6.1 | prs [WP_017457137_1] or prs [WP_017459877_1] | -
ATPPRT: ATP phosphoribosyltransferase | ATP + 5-Phospho-alpha-D-ribose 1-diphosphate => Diphosphate + 1-(5-Phosphoribosyl)-ATP | cytosol | 2.4.2.17 | hisG [WP_017458451_1] | -
PRATPP: Phosphoribosyl-ATP pyrophosphatase | H2O + 1-(5-Phosphoribosyl)-ATP => H+ + Diphosphate + 1-(5-Phosphoribosyl)-AMP | cytosol | 3.6.1.31 | hisIE [WP_017458458_1] | -
PRAMPC: Phosphoribosyl-AMP cyclohydrolase | H2O + 1-(5-Phosphoribosyl)-AMP => 1-(5-Phosphoribosyl)-5-[(5-phosphoribosylamino)methylideneamino]imidazole-4-carboxamide | cytosol | 3.5.4.19 | hisIE [WP_017458458_1] | -
PRMICI: 1-(5-phosphoribosyl)-5-[(5-phosphoribosylamino)methylideneamino)imidazole-4-carboxamide isomerase | 1-(5-Phosphoribosyl)-5-[(5-phosphoribosylamino)methylideneamino]imidazole-4-carboxamide <=> 5-[(5-phospho-1-deoxyribulos-1-ylamino)methylideneamino]-1-(5-phosphoribosyl)imidazole-4-carboxamide | cytosol | 5.3.1.16 | hisA [WP_017458456_1] | -
IG3PS: Imidazole-glycerol-3-phosphate synthase | L-Glutamine + 5-[(5-phospho-1-deoxyribulos-1-ylamino)methylideneamino]-1-(5-phosphoribosyl)imidazole-4-carboxamide => 5-Amino-1-(5-Phospho-D-ribosyl)imidazole-4-carboxamide + D-erythro-1-(Imidazol-4-yl)glycerol 3-phosphate + L-Glutamate + H+ | cytosol | 4.1.3.- | hisH [WP_017458455_1] and hisF [WP_017458457_1] | -
IGPDH: Imidazoleglycerol-phosphate dehydratase | D-erythro-1-(Imidazol-4-yl)glycerol 3-phosphate => H2O + 3-(Imidazol-4-yl)-2-oxopropyl phosphate | cytosol | 4.2.1.19 | hisB [WP_017458454_1] | -
HSTPT: Histidinol-phosphate transaminase | L-Glutamate + 3-(Imidazol-4-yl)-2-oxopropyl phosphate => 2-Oxoglutarate + L-Histidinol phosphate | cytosol | 2.6.1.9 | hisC [WP_017458453_1] | -
HISTP: Histidinol-phosphatase | H2O + L-Histidinol phosphate => L-Histidinol + Phosphate | cytosol | 3.1.3.15 | hisB [WP_017458454_1] or C813_RS44340 [WP_017459466_1] | -
HISTD: Histidinol dehydrogenase | H2O + L-Histidinol + 2 Nicotinamide adenine dinucleotide => 3 H+ + L-Histidine + 2 Nicotinamide adenine dinucleotide - reduced | cytosol | 1.1.1.23 | hisD [WP_017458452_1] | -
HISDr: Histidase r | L-Histidine => Ammonium + Urocanate | cytosol | 4.3.1.3 | WP_017458654.1 or hutH [WP_017458662_1] | -
URCN: Urocanase | H2O + Urocanate => 4-Imidazolone-5-propanoate | cytosol | 4.2.1.49 | hutU [WP_017458659_1] | -
IZPN: Imidazolonepropionase | H2O + 4-Imidazolone-5-propanoate => H+ + N-Formimidoyl-L-glutamate | cytosol | 3.5.2.7 | hutI [WP_025263894_1] | -
FORGLUIH | 2 H+ + H2O + N-Formimidoyl-L-glutamate => Ammonia + N-Formyl-L-glutamate | cytosol | 3.5.3.13 | C813_RS30070 [WP_017458650_1] | -
NFORGLUAH: N-Formyl-L-glutamate amidohydrolase | H2O + N-Formyl-L-glutamate => Formate + L-Glutamate + 2 H+ | cytosol | 3.5.1.68 | hutG [WP_017458661_1] | -